# Lipopolysaccharide biosynthesis - Prochlorococcus marinus MIT 9313
KEGG pathway pmt00540
Organism: Prochlorococcus marinus MIT 9313 (Prokaryotes > Bacteria > Cyanobacteriota > Prochlorococcus)
The steps and any description are KEGG's general ones. This genome's genes are matched to them by orthology.
Class: Metabolism > Glycan biosynthesis and metabolism

Reactions
UDP-N-acetyl-alpha-D-glucosamine => UDP-3-O-(3-hydroxytetradecanoyl)-N-acetylglucosamine. (3R)-3-Hydroxytetradecanoyl-[acyl-carrier protein] + UDP-N-acetyl-alpha-D-glucosamine <=> Acyl-carrier protein + UDP-3-O-(3-hydroxytetradecanoyl)-N-acetylglucosamine (R04567, EC 2.3.1.129). Catalysed by UDP-N-acetylglucosamine acyltransferase: PMT_1410.
UDP-3-O-(3-hydroxytetradecanoyl)-N-acetylglucosamine => UDP-3-O-(3-hydroxytetradecanoyl)-D-glucosamine. UDP-3-O-(3-hydroxytetradecanoyl)-N-acetylglucosamine + H2O <=> UDP-3-O-(3-hydroxytetradecanoyl)-D-glucosamine + Acetate (R04587, EC 3.5.1.108). Catalysed by UDP-3-O-[3-hydroxymyristoyl] N-acetylglucosamine deacetylase: PMT_1412.
UDP-3-O-(3-hydroxytetradecanoyl)-D-glucosamine => UDP-2,3-bis(3-hydroxytetradecanoyl)glucosamine. UDP-3-O-(3-hydroxytetradecanoyl)-D-glucosamine + (3R)-3-Hydroxytetradecanoyl-[acyl-carrier protein] <=> UDP-2,3-bis(3-hydroxytetradecanoyl)glucosamine + Acyl-carrier protein (R04550, EC 2.3.1.191). Catalysed by UDP-3-O-[3-hydroxymyristoyl] glucosamine N-acyltransferase: PMT_0530.
UDP-2,3-bis(3-hydroxytetradecanoyl)glucosamine + Lipid X => Lipid A disaccharide. UDP-2,3-bis(3-hydroxytetradecanoyl)glucosamine + Lipid X <=> UDP + Lipid A disaccharide (R04606, EC 2.4.1.182). Catalysed by lipid-A-disaccharide synthase: PMT_1409.
